modelKMX_BGL (edkerk/pcSecYeastSpecies): Reactions with no subsystem (part 93 of 113)
Organism: an organism or community that the file does not name
17128 reactions and 738 genes.

- 1437 ATP + 2874 H2O + 1437 GTP + 65 Val-tRNA(Val) + 51 Ile-tRNA(Ile) + 52 Leu-tRNA(Leu) + 13 Trp-tRNA(Trp) + 21 Met-tRNA(Met) + 18 Cys-tRNA(Cys) + 26 His-tRNA(His) + 41 Tyr-tRNA(Tyr) + 54 Ala-tRNA(Ala) + 28 Asn-tRNA(Asn) + 15 Gln-tRNA(Gln) + 44 Gly-tRNA(Gly) + 40 Lys-tRNA(Lys) + 53 Phe-tRNA(Phe) + 25 Pro-tRNA(Pro) + 45 Ser-tRNA(Ser) + 42 Thr-tRNA(Thr) + 32 Asp-tRNA(Asp) + 30 s_0428 + 23 s_0748 -> 2874 H+ + 1437 ADP + 2874 phosphate + 1437 GDP + 65 tRNA(Val), cytoplasmic + 51 tRNA(Ile), cytoplasmic + 52 tRNA(Leu), cytoplasmic + 13 tRNA(Trp), cytoplasmic + 21 tRNA(Met), cytoplasmic + 18 tRNA(Cys), cytoplasmic + 26 tRNA(His), cytoplasmic + 41 tRNA(Tyr), cytoplasmic + 54 tRNA(Ala), cytoplasmic + 28 tRNA(Asn), cytoplasmic + 15 tRNA(Gln), cytoplasmic + 44 tRNA(Gly), cytoplasmic + 40 tRNA(Lys), cytoplasmic + 53 tRNA(Phe), cytoplasmic + 25 tRNA(Pro), cytoplasmic + 45 tRNA(Ser), cytoplasmic + 42 tRNA(Thr), cytoplasmic + 32 tRNA(Asp), cytoplasmic + KLMA 70104 peptide + 30 s_1583 + 23 s_1591 in the cytoplasm. r_KLMA_70104_peptide_translation, no gene assigned.
- 741 ATP + 1482 H2O + 741 GTP + 23 Val-tRNA(Val) + 20 Ile-tRNA(Ile) + 21 Leu-tRNA(Leu) + 8 Trp-tRNA(Trp) + 10 Met-tRNA(Met) + 6 Cys-tRNA(Cys) + 11 His-tRNA(His) + 18 Tyr-tRNA(Tyr) + 29 Ala-tRNA(Ala) + 18 Asn-tRNA(Asn) + 10 Gln-tRNA(Gln) + 35 Gly-tRNA(Gly) + 22 Lys-tRNA(Lys) + 14 Phe-tRNA(Phe) + 18 Pro-tRNA(Pro) + 21 Ser-tRNA(Ser) + 16 Thr-tRNA(Thr) + 20 Asp-tRNA(Asp) + 20 s_0428 + 30 s_0748 -> 1482 H+ + 741 ADP + 1482 phosphate + 741 GDP + 23 tRNA(Val), cytoplasmic + 20 tRNA(Ile), cytoplasmic + 21 tRNA(Leu), cytoplasmic + 8 tRNA(Trp), cytoplasmic + 10 tRNA(Met), cytoplasmic + 6 tRNA(Cys), cytoplasmic + 11 tRNA(His), cytoplasmic + 18 tRNA(Tyr), cytoplasmic + 29 tRNA(Ala), cytoplasmic + 18 tRNA(Asn), cytoplasmic + 10 tRNA(Gln), cytoplasmic + 35 tRNA(Gly), cytoplasmic + 22 tRNA(Lys), cytoplasmic + 14 tRNA(Phe), cytoplasmic + 18 tRNA(Pro), cytoplasmic + 21 tRNA(Ser), cytoplasmic + 16 tRNA(Thr), cytoplasmic + 20 tRNA(Asp), cytoplasmic + KLMA 70123 peptide + 20 s_1583 + 30 s_1591 in the cytoplasm. r_KLMA_70123_peptide_translation, no gene assigned.
- 1041 ATP + 2082 H2O + 1041 GTP + 37 Val-tRNA(Val) + 33 Ile-tRNA(Ile) + 44 Leu-tRNA(Leu) + 4 Trp-tRNA(Trp) + 11 Met-tRNA(Met) + 4 Cys-tRNA(Cys) + 5 His-tRNA(His) + 20 Tyr-tRNA(Tyr) + 42 Ala-tRNA(Ala) + 19 Asn-tRNA(Asn) + 17 Gln-tRNA(Gln) + 41 Gly-tRNA(Gly) + 51 Lys-tRNA(Lys) + 18 Phe-tRNA(Phe) + 19 Pro-tRNA(Pro) + 32 Ser-tRNA(Ser) + 24 Thr-tRNA(Thr) + 33 Asp-tRNA(Asp) + 22 s_0428 + 44 s_0748 -> 2082 H+ + 1041 ADP + 2082 phosphate + 1041 GDP + 37 tRNA(Val), cytoplasmic + 33 tRNA(Ile), cytoplasmic + 44 tRNA(Leu), cytoplasmic + 4 tRNA(Trp), cytoplasmic + 11 tRNA(Met), cytoplasmic + 4 tRNA(Cys), cytoplasmic + 5 tRNA(His), cytoplasmic + 20 tRNA(Tyr), cytoplasmic + 42 tRNA(Ala), cytoplasmic + 19 tRNA(Asn), cytoplasmic + 17 tRNA(Gln), cytoplasmic + 41 tRNA(Gly), cytoplasmic + 51 tRNA(Lys), cytoplasmic + 18 tRNA(Phe), cytoplasmic + 19 tRNA(Pro), cytoplasmic + 32 tRNA(Ser), cytoplasmic + 24 tRNA(Thr), cytoplasmic + 33 tRNA(Asp), cytoplasmic + KLMA 70127 peptide + 22 s_1583 + 44 s_1591 in the cytoplasm. r_KLMA_70127_peptide_translation, no gene assigned.
- 1351 ATP + 2702 H2O + 1351 GTP + 42 Val-tRNA(Val) + 40 Ile-tRNA(Ile) + 65 Leu-tRNA(Leu) + 15 Trp-tRNA(Trp) + 23 Met-tRNA(Met) + 15 Cys-tRNA(Cys) + 13 His-tRNA(His) + 21 Tyr-tRNA(Tyr) + 57 Ala-tRNA(Ala) + 27 Asn-tRNA(Asn) + 19 Gln-tRNA(Gln) + 46 Gly-tRNA(Gly) + 29 Lys-tRNA(Lys) + 56 Phe-tRNA(Phe) + 28 Pro-tRNA(Pro) + 42 Ser-tRNA(Ser) + 29 Thr-tRNA(Thr) + 32 Asp-tRNA(Asp) + 41 s_0428 + 35 s_0748 -> 2702 H+ + 1351 ADP + 2702 phosphate + 1351 GDP + 42 tRNA(Val), cytoplasmic + 40 tRNA(Ile), cytoplasmic + 65 tRNA(Leu), cytoplasmic + 15 tRNA(Trp), cytoplasmic + 23 tRNA(Met), cytoplasmic + 15 tRNA(Cys), cytoplasmic + 13 tRNA(His), cytoplasmic + 21 tRNA(Tyr), cytoplasmic + 57 tRNA(Ala), cytoplasmic + 27 tRNA(Asn), cytoplasmic + 19 tRNA(Gln), cytoplasmic + 46 tRNA(Gly), cytoplasmic + 29 tRNA(Lys), cytoplasmic + 56 tRNA(Phe), cytoplasmic + 28 tRNA(Pro), cytoplasmic + 42 tRNA(Ser), cytoplasmic + 29 tRNA(Thr), cytoplasmic + 32 tRNA(Asp), cytoplasmic + KLMA 70145 peptide + 41 s_1583 + 35 s_1591 in the cytoplasm. r_KLMA_70145_peptide_translation, no gene assigned.
- 935 ATP + 1870 H2O + 935 GTP + 38 Val-tRNA(Val) + 43 Ile-tRNA(Ile) + 59 Leu-tRNA(Leu) + 3 Trp-tRNA(Trp) + 11 Met-tRNA(Met) + 13 Cys-tRNA(Cys) + 16 His-tRNA(His) + 15 Tyr-tRNA(Tyr) + 32 Ala-tRNA(Ala) + 14 Asn-tRNA(Asn) + 15 Gln-tRNA(Gln) + 30 Gly-tRNA(Gly) + 14 Lys-tRNA(Lys) + 27 Phe-tRNA(Phe) + 19 Pro-tRNA(Pro) + 55 Ser-tRNA(Ser) + 27 Thr-tRNA(Thr) + 12 Asp-tRNA(Asp) + 10 s_0428 + 14 s_0748 -> 1870 H+ + 935 ADP + 1870 phosphate + 935 GDP + 38 tRNA(Val), cytoplasmic + 43 tRNA(Ile), cytoplasmic + 59 tRNA(Leu), cytoplasmic + 3 tRNA(Trp), cytoplasmic + 11 tRNA(Met), cytoplasmic + 13 tRNA(Cys), cytoplasmic + 16 tRNA(His), cytoplasmic + 15 tRNA(Tyr), cytoplasmic + 32 tRNA(Ala), cytoplasmic + 14 tRNA(Asn), cytoplasmic + 15 tRNA(Gln), cytoplasmic + 30 tRNA(Gly), cytoplasmic + 14 tRNA(Lys), cytoplasmic + 27 tRNA(Phe), cytoplasmic + 19 tRNA(Pro), cytoplasmic + 55 tRNA(Ser), cytoplasmic + 27 tRNA(Thr), cytoplasmic + 12 tRNA(Asp), cytoplasmic + KLMA 70152 peptide + 10 s_1583 + 14 s_1591 in the cytoplasm. r_KLMA_70152_peptide_translation, no gene assigned.
- 927 ATP + 1854 H2O + 927 GTP + 17 Val-tRNA(Val) + 22 Ile-tRNA(Ile) + 34 Leu-tRNA(Leu) + Trp-tRNA(Trp) + 8 Met-tRNA(Met) + 7 Cys-tRNA(Cys) + 17 His-tRNA(His) + 23 Tyr-tRNA(Tyr) + 25 Ala-tRNA(Ala) + 35 Asn-tRNA(Asn) + 18 Gln-tRNA(Gln) + 19 Gly-tRNA(Gly) + 24 Lys-tRNA(Lys) + 27 Phe-tRNA(Phe) + 12 Pro-tRNA(Pro) + 57 Ser-tRNA(Ser) + 38 Thr-tRNA(Thr) + 27 Asp-tRNA(Asp) + 25 s_0428 + 27 s_0748 -> 1854 H+ + 927 ADP + 1854 phosphate + 927 GDP + 17 tRNA(Val), cytoplasmic + 22 tRNA(Ile), cytoplasmic + 34 tRNA(Leu), cytoplasmic + tRNA(Trp), cytoplasmic + 8 tRNA(Met), cytoplasmic + 7 tRNA(Cys), cytoplasmic + 17 tRNA(His), cytoplasmic + 23 tRNA(Tyr), cytoplasmic + 25 tRNA(Ala), cytoplasmic + 35 tRNA(Asn), cytoplasmic + 18 tRNA(Gln), cytoplasmic + 19 tRNA(Gly), cytoplasmic + 24 tRNA(Lys), cytoplasmic + 27 tRNA(Phe), cytoplasmic + 12 tRNA(Pro), cytoplasmic + 57 tRNA(Ser), cytoplasmic + 38 tRNA(Thr), cytoplasmic + 27 tRNA(Asp), cytoplasmic + KLMA 70159 peptide + 25 s_1583 + 27 s_1591 in the cytoplasm. r_KLMA_70159_peptide_translation, no gene assigned.
- 625 ATP + 1250 H2O + 625 GTP + 23 Val-tRNA(Val) + 19 Ile-tRNA(Ile) + 27 Leu-tRNA(Leu) + 5 Trp-tRNA(Trp) + 5 Met-tRNA(Met) + 8 Cys-tRNA(Cys) + 6 His-tRNA(His) + 15 Tyr-tRNA(Tyr) + 14 Ala-tRNA(Ala) + 14 Asn-tRNA(Asn) + 13 Gln-tRNA(Gln) + 15 Gly-tRNA(Gly) + 23 Lys-tRNA(Lys) + 15 Phe-tRNA(Phe) + 14 Pro-tRNA(Pro) + 21 Ser-tRNA(Ser) + 18 Thr-tRNA(Thr) + 23 Asp-tRNA(Asp) + 14 s_0428 + 20 s_0748 -> 1250 H+ + 625 ADP + 1250 phosphate + 625 GDP + 23 tRNA(Val), cytoplasmic + 19 tRNA(Ile), cytoplasmic + 27 tRNA(Leu), cytoplasmic + 5 tRNA(Trp), cytoplasmic + 5 tRNA(Met), cytoplasmic + 8 tRNA(Cys), cytoplasmic + 6 tRNA(His), cytoplasmic + 15 tRNA(Tyr), cytoplasmic + 14 tRNA(Ala), cytoplasmic + 14 tRNA(Asn), cytoplasmic + 13 tRNA(Gln), cytoplasmic + 15 tRNA(Gly), cytoplasmic + 23 tRNA(Lys), cytoplasmic + 15 tRNA(Phe), cytoplasmic + 14 tRNA(Pro), cytoplasmic + 21 tRNA(Ser), cytoplasmic + 18 tRNA(Thr), cytoplasmic + 23 tRNA(Asp), cytoplasmic + KLMA 70162 peptide + 14 s_1583 + 20 s_1591 in the cytoplasm. r_KLMA_70162_peptide_translation, no gene assigned.
- 1761 ATP + 3522 H2O + 1761 GTP + 48 Val-tRNA(Val) + 67 Ile-tRNA(Ile) + 65 Leu-tRNA(Leu) + 11 Trp-tRNA(Trp) + 27 Met-tRNA(Met) + 13 Cys-tRNA(Cys) + 21 His-tRNA(His) + 37 Tyr-tRNA(Tyr) + 68 Ala-tRNA(Ala) + 47 Asn-tRNA(Asn) + 31 Gln-tRNA(Gln) + 46 Gly-tRNA(Gly) + 53 Lys-tRNA(Lys) + 33 Phe-tRNA(Phe) + 44 Pro-tRNA(Pro) + 59 Ser-tRNA(Ser) + 55 Thr-tRNA(Thr) + 52 Asp-tRNA(Asp) + 44 s_0428 + 59 s_0748 -> 3522 H+ + 1761 ADP + 3522 phosphate + 1761 GDP + 48 tRNA(Val), cytoplasmic + 67 tRNA(Ile), cytoplasmic + 65 tRNA(Leu), cytoplasmic + 11 tRNA(Trp), cytoplasmic + 27 tRNA(Met), cytoplasmic + 13 tRNA(Cys), cytoplasmic + 21 tRNA(His), cytoplasmic + 37 tRNA(Tyr), cytoplasmic + 68 tRNA(Ala), cytoplasmic + 47 tRNA(Asn), cytoplasmic + 31 tRNA(Gln), cytoplasmic + 46 tRNA(Gly), cytoplasmic + 53 tRNA(Lys), cytoplasmic + 33 tRNA(Phe), cytoplasmic + 44 tRNA(Pro), cytoplasmic + 59 tRNA(Ser), cytoplasmic + 55 tRNA(Thr), cytoplasmic + 52 tRNA(Asp), cytoplasmic + KLMA 70170 peptide + 44 s_1583 + 59 s_1591 in the cytoplasm. r_KLMA_70170_peptide_translation, no gene assigned.
- 1721 ATP + 3442 H2O + 1721 GTP + 68 Val-tRNA(Val) + 61 Ile-tRNA(Ile) + 85 Leu-tRNA(Leu) + 8 Trp-tRNA(Trp) + 7 Met-tRNA(Met) + 7 Cys-tRNA(Cys) + 14 His-tRNA(His) + 29 Tyr-tRNA(Tyr) + 66 Ala-tRNA(Ala) + 49 Asn-tRNA(Asn) + 33 Gln-tRNA(Gln) + 64 Gly-tRNA(Gly) + 57 Lys-tRNA(Lys) + 28 Phe-tRNA(Phe) + 35 Pro-tRNA(Pro) + 76 Ser-tRNA(Ser) + 50 Thr-tRNA(Thr) + 41 Asp-tRNA(Asp) + 31 s_0428 + 51 s_0748 -> 3442 H+ + 1721 ADP + 3442 phosphate + 1721 GDP + 68 tRNA(Val), cytoplasmic + 61 tRNA(Ile), cytoplasmic + 85 tRNA(Leu), cytoplasmic + 8 tRNA(Trp), cytoplasmic + 7 tRNA(Met), cytoplasmic + 7 tRNA(Cys), cytoplasmic + 14 tRNA(His), cytoplasmic + 29 tRNA(Tyr), cytoplasmic + 66 tRNA(Ala), cytoplasmic + 49 tRNA(Asn), cytoplasmic + 33 tRNA(Gln), cytoplasmic + 64 tRNA(Gly), cytoplasmic + 57 tRNA(Lys), cytoplasmic + 28 tRNA(Phe), cytoplasmic + 35 tRNA(Pro), cytoplasmic + 76 tRNA(Ser), cytoplasmic + 50 tRNA(Thr), cytoplasmic + 41 tRNA(Asp), cytoplasmic + KLMA 70175 peptide + 31 s_1583 + 51 s_1591 in the cytoplasm. r_KLMA_70175_peptide_translation, no gene assigned.
- 1111 ATP + 2222 H2O + 1111 GTP + 30 Val-tRNA(Val) + 30 Ile-tRNA(Ile) + 45 Leu-tRNA(Leu) + 12 Trp-tRNA(Trp) + 16 Met-tRNA(Met) + 7 Cys-tRNA(Cys) + 12 His-tRNA(His) + 21 Tyr-tRNA(Tyr) + 56 Ala-tRNA(Ala) + 16 Asn-tRNA(Asn) + 28 Gln-tRNA(Gln) + 41 Gly-tRNA(Gly) + 41 Lys-tRNA(Lys) + 20 Phe-tRNA(Phe) + 20 Pro-tRNA(Pro) + 38 Ser-tRNA(Ser) + 32 Thr-tRNA(Thr) + 31 Asp-tRNA(Asp) + 20 s_0428 + 39 s_0748 -> 2222 H+ + 1111 ADP + 2222 phosphate + 1111 GDP + 30 tRNA(Val), cytoplasmic + 30 tRNA(Ile), cytoplasmic + 45 tRNA(Leu), cytoplasmic + 12 tRNA(Trp), cytoplasmic + 16 tRNA(Met), cytoplasmic + 7 tRNA(Cys), cytoplasmic + 12 tRNA(His), cytoplasmic + 21 tRNA(Tyr), cytoplasmic + 56 tRNA(Ala), cytoplasmic + 16 tRNA(Asn), cytoplasmic + 28 tRNA(Gln), cytoplasmic + 41 tRNA(Gly), cytoplasmic + 41 tRNA(Lys), cytoplasmic + 20 tRNA(Phe), cytoplasmic + 20 tRNA(Pro), cytoplasmic + 38 tRNA(Ser), cytoplasmic + 32 tRNA(Thr), cytoplasmic + 31 tRNA(Asp), cytoplasmic + KLMA 70179 peptide + 20 s_1583 + 39 s_1591 in the cytoplasm. r_KLMA_70179_peptide_translation, no gene assigned.
- 499 ATP + 998 H2O + 499 GTP + 15 Val-tRNA(Val) + 21 Ile-tRNA(Ile) + 16 Leu-tRNA(Leu) + 5 Trp-tRNA(Trp) + 3 Met-tRNA(Met) + 3 Cys-tRNA(Cys) + 7 His-tRNA(His) + 9 Tyr-tRNA(Tyr) + 29 Ala-tRNA(Ala) + 9 Asn-tRNA(Asn) + 2 Gln-tRNA(Gln) + 18 Gly-tRNA(Gly) + 23 Lys-tRNA(Lys) + 14 Phe-tRNA(Phe) + 14 Pro-tRNA(Pro) + 8 Ser-tRNA(Ser) + 10 Thr-tRNA(Thr) + 19 Asp-tRNA(Asp) + 6 s_0428 + 18 s_0748 -> 998 H+ + 499 ADP + 998 phosphate + 499 GDP + 15 tRNA(Val), cytoplasmic + 21 tRNA(Ile), cytoplasmic + 16 tRNA(Leu), cytoplasmic + 5 tRNA(Trp), cytoplasmic + 3 tRNA(Met), cytoplasmic + 3 tRNA(Cys), cytoplasmic + 7 tRNA(His), cytoplasmic + 9 tRNA(Tyr), cytoplasmic + 29 tRNA(Ala), cytoplasmic + 9 tRNA(Asn), cytoplasmic + 2 tRNA(Gln), cytoplasmic + 18 tRNA(Gly), cytoplasmic + 23 tRNA(Lys), cytoplasmic + 14 tRNA(Phe), cytoplasmic + 14 tRNA(Pro), cytoplasmic + 8 tRNA(Ser), cytoplasmic + 10 tRNA(Thr), cytoplasmic + 19 tRNA(Asp), cytoplasmic + KLMA 70183 peptide + 6 s_1583 + 18 s_1591 in the cytoplasm. r_KLMA_70183_peptide_translation, no gene assigned.
- 865 ATP + 1730 H2O + 865 GTP + 22 Val-tRNA(Val) + 30 Ile-tRNA(Ile) + 44 Leu-tRNA(Leu) + 3 Trp-tRNA(Trp) + 11 Met-tRNA(Met) + 5 Cys-tRNA(Cys) + 10 His-tRNA(His) + 8 Tyr-tRNA(Tyr) + 31 Ala-tRNA(Ala) + 22 Asn-tRNA(Asn) + 13 Gln-tRNA(Gln) + 40 Gly-tRNA(Gly) + 23 Lys-tRNA(Lys) + 18 Phe-tRNA(Phe) + 23 Pro-tRNA(Pro) + 37 Ser-tRNA(Ser) + 34 Thr-tRNA(Thr) + 27 Asp-tRNA(Asp) + 15 s_0428 + 16 s_0748 -> 1730 H+ + 865 ADP + 1730 phosphate + 865 GDP + 22 tRNA(Val), cytoplasmic + 30 tRNA(Ile), cytoplasmic + 44 tRNA(Leu), cytoplasmic + 3 tRNA(Trp), cytoplasmic + 11 tRNA(Met), cytoplasmic + 5 tRNA(Cys), cytoplasmic + 10 tRNA(His), cytoplasmic + 8 tRNA(Tyr), cytoplasmic + 31 tRNA(Ala), cytoplasmic + 22 tRNA(Asn), cytoplasmic + 13 tRNA(Gln), cytoplasmic + 40 tRNA(Gly), cytoplasmic + 23 tRNA(Lys), cytoplasmic + 18 tRNA(Phe), cytoplasmic + 23 tRNA(Pro), cytoplasmic + 37 tRNA(Ser), cytoplasmic + 34 tRNA(Thr), cytoplasmic + 27 tRNA(Asp), cytoplasmic + KLMA 70184 peptide + 15 s_1583 + 16 s_1591 in the cytoplasm. r_KLMA_70184_peptide_translation, no gene assigned.
- 469 ATP + 938 H2O + 469 GTP + 16 Val-tRNA(Val) + 17 Ile-tRNA(Ile) + 29 Leu-tRNA(Leu) + 7 Trp-tRNA(Trp) + 5 Met-tRNA(Met) + 7 Cys-tRNA(Cys) + 10 His-tRNA(His) + 20 Tyr-tRNA(Tyr) + 10 Ala-tRNA(Ala) + 13 Asn-tRNA(Asn) + 4 Gln-tRNA(Gln) + 11 Gly-tRNA(Gly) + 13 Lys-tRNA(Lys) + 19 Phe-tRNA(Phe) + 4 Pro-tRNA(Pro) + 16 Ser-tRNA(Ser) + 15 Thr-tRNA(Thr) + 3 Asp-tRNA(Asp) + 8 s_0428 + 7 s_0748 -> 938 H+ + 469 ADP + 938 phosphate + 469 GDP + 16 tRNA(Val), cytoplasmic + 17 tRNA(Ile), cytoplasmic + 29 tRNA(Leu), cytoplasmic + 7 tRNA(Trp), cytoplasmic + 5 tRNA(Met), cytoplasmic + 7 tRNA(Cys), cytoplasmic + 10 tRNA(His), cytoplasmic + 20 tRNA(Tyr), cytoplasmic + 10 tRNA(Ala), cytoplasmic + 13 tRNA(Asn), cytoplasmic + 4 tRNA(Gln), cytoplasmic + 11 tRNA(Gly), cytoplasmic + 13 tRNA(Lys), cytoplasmic + 19 tRNA(Phe), cytoplasmic + 4 tRNA(Pro), cytoplasmic + 16 tRNA(Ser), cytoplasmic + 15 tRNA(Thr), cytoplasmic + 3 tRNA(Asp), cytoplasmic + KLMA 70185 peptide + 8 s_1583 + 7 s_1591 in the cytoplasm. r_KLMA_70185_peptide_translation, no gene assigned.
- 1041 ATP + 2082 H2O + 1041 GTP + 37 Val-tRNA(Val) + 42 Ile-tRNA(Ile) + 47 Leu-tRNA(Leu) + 14 Trp-tRNA(Trp) + 14 Met-tRNA(Met) + 14 Cys-tRNA(Cys) + 6 His-tRNA(His) + 22 Tyr-tRNA(Tyr) + 49 Ala-tRNA(Ala) + 25 Asn-tRNA(Asn) + 8 Gln-tRNA(Gln) + 48 Gly-tRNA(Gly) + 20 Lys-tRNA(Lys) + 40 Phe-tRNA(Phe) + 17 Pro-tRNA(Pro) + 37 Ser-tRNA(Ser) + 28 Thr-tRNA(Thr) + 15 Asp-tRNA(Asp) + 15 s_0428 + 22 s_0748 -> 2082 H+ + 1041 ADP + 2082 phosphate + 1041 GDP + 37 tRNA(Val), cytoplasmic + 42 tRNA(Ile), cytoplasmic + 47 tRNA(Leu), cytoplasmic + 14 tRNA(Trp), cytoplasmic + 14 tRNA(Met), cytoplasmic + 14 tRNA(Cys), cytoplasmic + 6 tRNA(His), cytoplasmic + 22 tRNA(Tyr), cytoplasmic + 49 tRNA(Ala), cytoplasmic + 25 tRNA(Asn), cytoplasmic + 8 tRNA(Gln), cytoplasmic + 48 tRNA(Gly), cytoplasmic + 20 tRNA(Lys), cytoplasmic + 40 tRNA(Phe), cytoplasmic + 17 tRNA(Pro), cytoplasmic + 37 tRNA(Ser), cytoplasmic + 28 tRNA(Thr), cytoplasmic + 15 tRNA(Asp), cytoplasmic + KLMA 70186 peptide + 15 s_1583 + 22 s_1591 in the cytoplasm. r_KLMA_70186_peptide_translation, no gene assigned.
- 2299 ATP + 4598 H2O + 2299 GTP + 89 Val-tRNA(Val) + 76 Ile-tRNA(Ile) + 113 Leu-tRNA(Leu) + 13 Trp-tRNA(Trp) + 33 Met-tRNA(Met) + 18 Cys-tRNA(Cys) + 21 His-tRNA(His) + 40 Tyr-tRNA(Tyr) + 59 Ala-tRNA(Ala) + 64 Asn-tRNA(Asn) + 41 Gln-tRNA(Gln) + 50 Gly-tRNA(Gly) + 76 Lys-tRNA(Lys) + 55 Phe-tRNA(Phe) + 41 Pro-tRNA(Pro) + 107 Ser-tRNA(Ser) + 87 Thr-tRNA(Thr) + 64 Asp-tRNA(Asp) + 41 s_0428 + 61 s_0748 -> 4598 H+ + 2299 ADP + 4598 phosphate + 2299 GDP + 89 tRNA(Val), cytoplasmic + 76 tRNA(Ile), cytoplasmic + 113 tRNA(Leu), cytoplasmic + 13 tRNA(Trp), cytoplasmic + 33 tRNA(Met), cytoplasmic + 18 tRNA(Cys), cytoplasmic + 21 tRNA(His), cytoplasmic + 40 tRNA(Tyr), cytoplasmic + 59 tRNA(Ala), cytoplasmic + 64 tRNA(Asn), cytoplasmic + 41 tRNA(Gln), cytoplasmic + 50 tRNA(Gly), cytoplasmic + 76 tRNA(Lys), cytoplasmic + 55 tRNA(Phe), cytoplasmic + 41 tRNA(Pro), cytoplasmic + 107 tRNA(Ser), cytoplasmic + 87 tRNA(Thr), cytoplasmic + 64 tRNA(Asp), cytoplasmic + KLMA 70191 peptide + 41 s_1583 + 61 s_1591 in the cytoplasm. r_KLMA_70191_peptide_translation, no gene assigned.
- 649 ATP + 1298 H2O + 649 GTP + 24 Val-tRNA(Val) + 23 Ile-tRNA(Ile) + 21 Leu-tRNA(Leu) + 4 Trp-tRNA(Trp) + 6 Met-tRNA(Met) + 3 Cys-tRNA(Cys) + 10 His-tRNA(His) + 5 Tyr-tRNA(Tyr) + 25 Ala-tRNA(Ala) + 14 Asn-tRNA(Asn) + 11 Gln-tRNA(Gln) + 22 Gly-tRNA(Gly) + 23 Lys-tRNA(Lys) + 17 Phe-tRNA(Phe) + 17 Pro-tRNA(Pro) + 30 Ser-tRNA(Ser) + 16 Thr-tRNA(Thr) + 19 Asp-tRNA(Asp) + 15 s_0428 + 19 s_0748 -> 1298 H+ + 649 ADP + 1298 phosphate + 649 GDP + 24 tRNA(Val), cytoplasmic + 23 tRNA(Ile), cytoplasmic + 21 tRNA(Leu), cytoplasmic + 4 tRNA(Trp), cytoplasmic + 6 tRNA(Met), cytoplasmic + 3 tRNA(Cys), cytoplasmic + 10 tRNA(His), cytoplasmic + 5 tRNA(Tyr), cytoplasmic + 25 tRNA(Ala), cytoplasmic + 14 tRNA(Asn), cytoplasmic + 11 tRNA(Gln), cytoplasmic + 22 tRNA(Gly), cytoplasmic + 23 tRNA(Lys), cytoplasmic + 17 tRNA(Phe), cytoplasmic + 17 tRNA(Pro), cytoplasmic + 30 tRNA(Ser), cytoplasmic + 16 tRNA(Thr), cytoplasmic + 19 tRNA(Asp), cytoplasmic + KLMA 70192 peptide + 15 s_1583 + 19 s_1591 in the cytoplasm. r_KLMA_70192_peptide_translation, no gene assigned.
- 1505 ATP + 3010 H2O + 1505 GTP + 52 Val-tRNA(Val) + 50 Ile-tRNA(Ile) + 63 Leu-tRNA(Leu) + 9 Trp-tRNA(Trp) + 23 Met-tRNA(Met) + 17 Cys-tRNA(Cys) + 18 His-tRNA(His) + 31 Tyr-tRNA(Tyr) + 31 Ala-tRNA(Ala) + 32 Asn-tRNA(Asn) + 26 Gln-tRNA(Gln) + 49 Gly-tRNA(Gly) + 51 Lys-tRNA(Lys) + 33 Phe-tRNA(Phe) + 41 Pro-tRNA(Pro) + 56 Ser-tRNA(Ser) + 47 Thr-tRNA(Thr) + 43 Asp-tRNA(Asp) + 21 s_0428 + 59 s_0748 -> 3010 H+ + 1505 ADP + 3010 phosphate + 1505 GDP + 52 tRNA(Val), cytoplasmic + 50 tRNA(Ile), cytoplasmic + 63 tRNA(Leu), cytoplasmic + 9 tRNA(Trp), cytoplasmic + 23 tRNA(Met), cytoplasmic + 17 tRNA(Cys), cytoplasmic + 18 tRNA(His), cytoplasmic + 31 tRNA(Tyr), cytoplasmic + 31 tRNA(Ala), cytoplasmic + 32 tRNA(Asn), cytoplasmic + 26 tRNA(Gln), cytoplasmic + 49 tRNA(Gly), cytoplasmic + 51 tRNA(Lys), cytoplasmic + 33 tRNA(Phe), cytoplasmic + 41 tRNA(Pro), cytoplasmic + 56 tRNA(Ser), cytoplasmic + 47 tRNA(Thr), cytoplasmic + 43 tRNA(Asp), cytoplasmic + KLMA 70193 peptide + 21 s_1583 + 59 s_1591 in the cytoplasm. r_KLMA_70193_peptide_translation, no gene assigned.
- 1079 ATP + 2158 H2O + 1079 GTP + 36 Val-tRNA(Val) + 36 Ile-tRNA(Ile) + 67 Leu-tRNA(Leu) + 11 Trp-tRNA(Trp) + 14 Met-tRNA(Met) + 3 Cys-tRNA(Cys) + 10 His-tRNA(His) + 26 Tyr-tRNA(Tyr) + 39 Ala-tRNA(Ala) + 25 Asn-tRNA(Asn) + 13 Gln-tRNA(Gln) + 28 Gly-tRNA(Gly) + 22 Lys-tRNA(Lys) + 43 Phe-tRNA(Phe) + 26 Pro-tRNA(Pro) + 40 Ser-tRNA(Ser) + 47 Thr-tRNA(Thr) + 24 Asp-tRNA(Asp) + 13 s_0428 + 16 s_0748 -> 2158 H+ + 1079 ADP + 2158 phosphate + 1079 GDP + 36 tRNA(Val), cytoplasmic + 36 tRNA(Ile), cytoplasmic + 67 tRNA(Leu), cytoplasmic + 11 tRNA(Trp), cytoplasmic + 14 tRNA(Met), cytoplasmic + 3 tRNA(Cys), cytoplasmic + 10 tRNA(His), cytoplasmic + 26 tRNA(Tyr), cytoplasmic + 39 tRNA(Ala), cytoplasmic + 25 tRNA(Asn), cytoplasmic + 13 tRNA(Gln), cytoplasmic + 28 tRNA(Gly), cytoplasmic + 22 tRNA(Lys), cytoplasmic + 43 tRNA(Phe), cytoplasmic + 26 tRNA(Pro), cytoplasmic + 40 tRNA(Ser), cytoplasmic + 47 tRNA(Thr), cytoplasmic + 24 tRNA(Asp), cytoplasmic + KLMA 70199 peptide + 13 s_1583 + 16 s_1591 in the cytoplasm. r_KLMA_70199_peptide_translation, no gene assigned.
- 371 ATP + 742 H2O + 371 GTP + 11 Val-tRNA(Val) + 9 Ile-tRNA(Ile) + 18 Leu-tRNA(Leu) + 5 Met-tRNA(Met) + His-tRNA(His) + 7 Tyr-tRNA(Tyr) + 23 Ala-tRNA(Ala) + 8 Asn-tRNA(Asn) + 9 Gln-tRNA(Gln) + 9 Gly-tRNA(Gly) + 13 Lys-tRNA(Lys) + 7 Phe-tRNA(Phe) + 10 Pro-tRNA(Pro) + 19 Ser-tRNA(Ser) + 5 Thr-tRNA(Thr) + 5 Asp-tRNA(Asp) + 8 s_0428 + 18 s_0748 -> 742 H+ + 371 ADP + 742 phosphate + 371 GDP + 11 tRNA(Val), cytoplasmic + 9 tRNA(Ile), cytoplasmic + 18 tRNA(Leu), cytoplasmic + 5 tRNA(Met), cytoplasmic + tRNA(His), cytoplasmic + 7 tRNA(Tyr), cytoplasmic + 23 tRNA(Ala), cytoplasmic + 8 tRNA(Asn), cytoplasmic + 9 tRNA(Gln), cytoplasmic + 9 tRNA(Gly), cytoplasmic + 13 tRNA(Lys), cytoplasmic + 7 tRNA(Phe), cytoplasmic + 10 tRNA(Pro), cytoplasmic + 19 tRNA(Ser), cytoplasmic + 5 tRNA(Thr), cytoplasmic + 5 tRNA(Asp), cytoplasmic + KLMA 70202 peptide + 8 s_1583 + 18 s_1591 in the cytoplasm. r_KLMA_70202_peptide_translation, no gene assigned.
- 1145 ATP + 2290 H2O + 1145 GTP + 43 Val-tRNA(Val) + 46 Ile-tRNA(Ile) + 62 Leu-tRNA(Leu) + 9 Trp-tRNA(Trp) + 13 Met-tRNA(Met) + 19 Cys-tRNA(Cys) + 7 His-tRNA(His) + 27 Tyr-tRNA(Tyr) + 47 Ala-tRNA(Ala) + 21 Asn-tRNA(Asn) + 18 Gln-tRNA(Gln) + 43 Gly-tRNA(Gly) + 23 Lys-tRNA(Lys) + 40 Phe-tRNA(Phe) + 24 Pro-tRNA(Pro) + 48 Ser-tRNA(Ser) + 28 Thr-tRNA(Thr) + 17 Asp-tRNA(Asp) + 18 s_0428 + 19 s_0748 -> 2290 H+ + 1145 ADP + 2290 phosphate + 1145 GDP + 43 tRNA(Val), cytoplasmic + 46 tRNA(Ile), cytoplasmic + 62 tRNA(Leu), cytoplasmic + 9 tRNA(Trp), cytoplasmic + 13 tRNA(Met), cytoplasmic + 19 tRNA(Cys), cytoplasmic + 7 tRNA(His), cytoplasmic + 27 tRNA(Tyr), cytoplasmic + 47 tRNA(Ala), cytoplasmic + 21 tRNA(Asn), cytoplasmic + 18 tRNA(Gln), cytoplasmic + 43 tRNA(Gly), cytoplasmic + 23 tRNA(Lys), cytoplasmic + 40 tRNA(Phe), cytoplasmic + 24 tRNA(Pro), cytoplasmic + 48 tRNA(Ser), cytoplasmic + 28 tRNA(Thr), cytoplasmic + 17 tRNA(Asp), cytoplasmic + KLMA 70214 peptide + 18 s_1583 + 19 s_1591 in the cytoplasm. r_KLMA_70214_peptide_translation, no gene assigned.
- 333 ATP + 666 H2O + 333 GTP + 15 Val-tRNA(Val) + 17 Ile-tRNA(Ile) + 19 Leu-tRNA(Leu) + 8 Met-tRNA(Met) + 5 Cys-tRNA(Cys) + 2 His-tRNA(His) + 6 Tyr-tRNA(Tyr) + 14 Ala-tRNA(Ala) + 2 Asn-tRNA(Asn) + 3 Gln-tRNA(Gln) + 23 Gly-tRNA(Gly) + 4 Lys-tRNA(Lys) + 12 Phe-tRNA(Phe) + 6 Pro-tRNA(Pro) + 16 Ser-tRNA(Ser) + 4 Thr-tRNA(Thr) + 3 Asp-tRNA(Asp) + 3 s_0428 + 4 s_0748 -> 666 H+ + 333 ADP + 666 phosphate + 333 GDP + 15 tRNA(Val), cytoplasmic + 17 tRNA(Ile), cytoplasmic + 19 tRNA(Leu), cytoplasmic + 8 tRNA(Met), cytoplasmic + 5 tRNA(Cys), cytoplasmic + 2 tRNA(His), cytoplasmic + 6 tRNA(Tyr), cytoplasmic + 14 tRNA(Ala), cytoplasmic + 2 tRNA(Asn), cytoplasmic + 3 tRNA(Gln), cytoplasmic + 23 tRNA(Gly), cytoplasmic + 4 tRNA(Lys), cytoplasmic + 12 tRNA(Phe), cytoplasmic + 6 tRNA(Pro), cytoplasmic + 16 tRNA(Ser), cytoplasmic + 4 tRNA(Thr), cytoplasmic + 3 tRNA(Asp), cytoplasmic + KLMA 70216 peptide + 3 s_1583 + 4 s_1591 in the cytoplasm. r_KLMA_70216_peptide_translation, no gene assigned.
- 573 ATP + 1146 H2O + 573 GTP + 22 Val-tRNA(Val) + 21 Ile-tRNA(Ile) + 21 Leu-tRNA(Leu) + 7 Met-tRNA(Met) + Cys-tRNA(Cys) + 5 His-tRNA(His) + 8 Tyr-tRNA(Tyr) + 30 Ala-tRNA(Ala) + 22 Asn-tRNA(Asn) + 35 Gln-tRNA(Gln) + 13 Gly-tRNA(Gly) + 15 Lys-tRNA(Lys) + 5 Phe-tRNA(Phe) + 4 Pro-tRNA(Pro) + 10 Ser-tRNA(Ser) + 8 Thr-tRNA(Thr) + 14 Asp-tRNA(Asp) + 18 s_0428 + 27 s_0748 -> 1146 H+ + 573 ADP + 1146 phosphate + 573 GDP + 22 tRNA(Val), cytoplasmic + 21 tRNA(Ile), cytoplasmic + 21 tRNA(Leu), cytoplasmic + 7 tRNA(Met), cytoplasmic + tRNA(Cys), cytoplasmic + 5 tRNA(His), cytoplasmic + 8 tRNA(Tyr), cytoplasmic + 30 tRNA(Ala), cytoplasmic + 22 tRNA(Asn), cytoplasmic + 35 tRNA(Gln), cytoplasmic + 13 tRNA(Gly), cytoplasmic + 15 tRNA(Lys), cytoplasmic + 5 tRNA(Phe), cytoplasmic + 4 tRNA(Pro), cytoplasmic + 10 tRNA(Ser), cytoplasmic + 8 tRNA(Thr), cytoplasmic + 14 tRNA(Asp), cytoplasmic + KLMA 70218 peptide + 18 s_1583 + 27 s_1591 in the cytoplasm. r_KLMA_70218_peptide_translation, no gene assigned.
- 3791 ATP + 7582 H2O + 3791 GTP + 121 Val-tRNA(Val) + 120 Ile-tRNA(Ile) + 162 Leu-tRNA(Leu) + 19 Trp-tRNA(Trp) + 42 Met-tRNA(Met) + 12 Cys-tRNA(Cys) + 31 His-tRNA(His) + 61 Tyr-tRNA(Tyr) + 185 Ala-tRNA(Ala) + 76 Asn-tRNA(Asn) + 80 Gln-tRNA(Gln) + 143 Gly-tRNA(Gly) + 141 Lys-tRNA(Lys) + 63 Phe-tRNA(Phe) + 80 Pro-tRNA(Pro) + 140 Ser-tRNA(Ser) + 103 Thr-tRNA(Thr) + 87 Asp-tRNA(Asp) + 63 s_0428 + 166 s_0748 -> 7582 H+ + 3791 ADP + 7582 phosphate + 3791 GDP + 121 tRNA(Val), cytoplasmic + 120 tRNA(Ile), cytoplasmic + 162 tRNA(Leu), cytoplasmic + 19 tRNA(Trp), cytoplasmic + 42 tRNA(Met), cytoplasmic + 12 tRNA(Cys), cytoplasmic + 31 tRNA(His), cytoplasmic + 61 tRNA(Tyr), cytoplasmic + 185 tRNA(Ala), cytoplasmic + 76 tRNA(Asn), cytoplasmic + 80 tRNA(Gln), cytoplasmic + 143 tRNA(Gly), cytoplasmic + 141 tRNA(Lys), cytoplasmic + 63 tRNA(Phe), cytoplasmic + 80 tRNA(Pro), cytoplasmic + 140 tRNA(Ser), cytoplasmic + 103 tRNA(Thr), cytoplasmic + 87 tRNA(Asp), cytoplasmic + KLMA 70219 peptide + 63 s_1583 + 166 s_1591 in the cytoplasm. r_KLMA_70219_peptide_translation, no gene assigned.
- 633 ATP + 1266 H2O + 633 GTP + 29 Val-tRNA(Val) + 24 Ile-tRNA(Ile) + 35 Leu-tRNA(Leu) + 3 Trp-tRNA(Trp) + 10 Met-tRNA(Met) + 3 Cys-tRNA(Cys) + 8 His-tRNA(His) + 8 Tyr-tRNA(Tyr) + 19 Ala-tRNA(Ala) + 12 Asn-tRNA(Asn) + 3 Gln-tRNA(Gln) + 22 Gly-tRNA(Gly) + 25 Lys-tRNA(Lys) + 14 Phe-tRNA(Phe) + 7 Pro-tRNA(Pro) + 22 Ser-tRNA(Ser) + 14 Thr-tRNA(Thr) + 22 Asp-tRNA(Asp) + 16 s_0428 + 20 s_0748 -> 1266 H+ + 633 ADP + 1266 phosphate + 633 GDP + 29 tRNA(Val), cytoplasmic + 24 tRNA(Ile), cytoplasmic + 35 tRNA(Leu), cytoplasmic + 3 tRNA(Trp), cytoplasmic + 10 tRNA(Met), cytoplasmic + 3 tRNA(Cys), cytoplasmic + 8 tRNA(His), cytoplasmic + 8 tRNA(Tyr), cytoplasmic + 19 tRNA(Ala), cytoplasmic + 12 tRNA(Asn), cytoplasmic + 3 tRNA(Gln), cytoplasmic + 22 tRNA(Gly), cytoplasmic + 25 tRNA(Lys), cytoplasmic + 14 tRNA(Phe), cytoplasmic + 7 tRNA(Pro), cytoplasmic + 22 tRNA(Ser), cytoplasmic + 14 tRNA(Thr), cytoplasmic + 22 tRNA(Asp), cytoplasmic + KLMA 70223 peptide + 16 s_1583 + 20 s_1591 in the cytoplasm. r_KLMA_70223_peptide_translation, no gene assigned.
- 615 ATP + 1230 H2O + 615 GTP + 23 Val-tRNA(Val) + 20 Ile-tRNA(Ile) + 28 Leu-tRNA(Leu) + Trp-tRNA(Trp) + 8 Met-tRNA(Met) + 5 Cys-tRNA(Cys) + 12 His-tRNA(His) + 8 Tyr-tRNA(Tyr) + 24 Ala-tRNA(Ala) + 10 Asn-tRNA(Asn) + 4 Gln-tRNA(Gln) + 23 Gly-tRNA(Gly) + 16 Lys-tRNA(Lys) + 15 Phe-tRNA(Phe) + 18 Pro-tRNA(Pro) + 25 Ser-tRNA(Ser) + 16 Thr-tRNA(Thr) + 13 Asp-tRNA(Asp) + 14 s_0428 + 24 s_0748 -> 1230 H+ + 615 ADP + 1230 phosphate + 615 GDP + 23 tRNA(Val), cytoplasmic + 20 tRNA(Ile), cytoplasmic + 28 tRNA(Leu), cytoplasmic + tRNA(Trp), cytoplasmic + 8 tRNA(Met), cytoplasmic + 5 tRNA(Cys), cytoplasmic + 12 tRNA(His), cytoplasmic + 8 tRNA(Tyr), cytoplasmic + 24 tRNA(Ala), cytoplasmic + 10 tRNA(Asn), cytoplasmic + 4 tRNA(Gln), cytoplasmic + 23 tRNA(Gly), cytoplasmic + 16 tRNA(Lys), cytoplasmic + 15 tRNA(Phe), cytoplasmic + 18 tRNA(Pro), cytoplasmic + 25 tRNA(Ser), cytoplasmic + 16 tRNA(Thr), cytoplasmic + 13 tRNA(Asp), cytoplasmic + KLMA 70249 peptide + 14 s_1583 + 24 s_1591 in the cytoplasm. r_KLMA_70249_peptide_translation, no gene assigned.
- 1113 ATP + 2226 H2O + 1113 GTP + 19 Val-tRNA(Val) + 34 Ile-tRNA(Ile) + 49 Leu-tRNA(Leu) + 12 Trp-tRNA(Trp) + 15 Met-tRNA(Met) + 3 Cys-tRNA(Cys) + 13 His-tRNA(His) + 28 Tyr-tRNA(Tyr) + 32 Ala-tRNA(Ala) + 22 Asn-tRNA(Asn) + 15 Gln-tRNA(Gln) + 48 Gly-tRNA(Gly) + 41 Lys-tRNA(Lys) + 29 Phe-tRNA(Phe) + 35 Pro-tRNA(Pro) + 25 Ser-tRNA(Ser) + 36 Thr-tRNA(Thr) + 39 Asp-tRNA(Asp) + 19 s_0428 + 42 s_0748 -> 2226 H+ + 1113 ADP + 2226 phosphate + 1113 GDP + 19 tRNA(Val), cytoplasmic + 34 tRNA(Ile), cytoplasmic + 49 tRNA(Leu), cytoplasmic + 12 tRNA(Trp), cytoplasmic + 15 tRNA(Met), cytoplasmic + 3 tRNA(Cys), cytoplasmic + 13 tRNA(His), cytoplasmic + 28 tRNA(Tyr), cytoplasmic + 32 tRNA(Ala), cytoplasmic + 22 tRNA(Asn), cytoplasmic + 15 tRNA(Gln), cytoplasmic + 48 tRNA(Gly), cytoplasmic + 41 tRNA(Lys), cytoplasmic + 29 tRNA(Phe), cytoplasmic + 35 tRNA(Pro), cytoplasmic + 25 tRNA(Ser), cytoplasmic + 36 tRNA(Thr), cytoplasmic + 39 tRNA(Asp), cytoplasmic + KLMA 70251 peptide + 19 s_1583 + 42 s_1591 in the cytoplasm. r_KLMA_70251_peptide_translation, no gene assigned.
- 1055 ATP + 2110 H2O + 1055 GTP + 37 Val-tRNA(Val) + 38 Ile-tRNA(Ile) + 42 Leu-tRNA(Leu) + 15 Trp-tRNA(Trp) + 9 Met-tRNA(Met) + 8 Cys-tRNA(Cys) + 12 His-tRNA(His) + 21 Tyr-tRNA(Tyr) + 28 Ala-tRNA(Ala) + 28 Asn-tRNA(Asn) + 18 Gln-tRNA(Gln) + 38 Gly-tRNA(Gly) + 23 Lys-tRNA(Lys) + 24 Phe-tRNA(Phe) + 24 Pro-tRNA(Pro) + 46 Ser-tRNA(Ser) + 33 Thr-tRNA(Thr) + 21 Asp-tRNA(Asp) + 23 s_0428 + 39 s_0748 -> 2110 H+ + 1055 ADP + 2110 phosphate + 1055 GDP + 37 tRNA(Val), cytoplasmic + 38 tRNA(Ile), cytoplasmic + 42 tRNA(Leu), cytoplasmic + 15 tRNA(Trp), cytoplasmic + 9 tRNA(Met), cytoplasmic + 8 tRNA(Cys), cytoplasmic + 12 tRNA(His), cytoplasmic + 21 tRNA(Tyr), cytoplasmic + 28 tRNA(Ala), cytoplasmic + 28 tRNA(Asn), cytoplasmic + 18 tRNA(Gln), cytoplasmic + 38 tRNA(Gly), cytoplasmic + 23 tRNA(Lys), cytoplasmic + 24 tRNA(Phe), cytoplasmic + 24 tRNA(Pro), cytoplasmic + 46 tRNA(Ser), cytoplasmic + 33 tRNA(Thr), cytoplasmic + 21 tRNA(Asp), cytoplasmic + KLMA 70261 peptide + 23 s_1583 + 39 s_1591 in the cytoplasm. r_KLMA_70261_peptide_translation, no gene assigned.
- 623 ATP + 1246 H2O + 623 GTP + 23 Val-tRNA(Val) + 24 Ile-tRNA(Ile) + 33 Leu-tRNA(Leu) + 5 Trp-tRNA(Trp) + 9 Met-tRNA(Met) + Cys-tRNA(Cys) + 9 His-tRNA(His) + 13 Tyr-tRNA(Tyr) + 9 Ala-tRNA(Ala) + 15 Asn-tRNA(Asn) + 4 Gln-tRNA(Gln) + 21 Gly-tRNA(Gly) + 23 Lys-tRNA(Lys) + 14 Phe-tRNA(Phe) + 17 Pro-tRNA(Pro) + 25 Ser-tRNA(Ser) + 22 Thr-tRNA(Thr) + 16 Asp-tRNA(Asp) + 9 s_0428 + 19 s_0748 -> 1246 H+ + 623 ADP + 1246 phosphate + 623 GDP + 23 tRNA(Val), cytoplasmic + 24 tRNA(Ile), cytoplasmic + 33 tRNA(Leu), cytoplasmic + 5 tRNA(Trp), cytoplasmic + 9 tRNA(Met), cytoplasmic + tRNA(Cys), cytoplasmic + 9 tRNA(His), cytoplasmic + 13 tRNA(Tyr), cytoplasmic + 9 tRNA(Ala), cytoplasmic + 15 tRNA(Asn), cytoplasmic + 4 tRNA(Gln), cytoplasmic + 21 tRNA(Gly), cytoplasmic + 23 tRNA(Lys), cytoplasmic + 14 tRNA(Phe), cytoplasmic + 17 tRNA(Pro), cytoplasmic + 25 tRNA(Ser), cytoplasmic + 22 tRNA(Thr), cytoplasmic + 16 tRNA(Asp), cytoplasmic + KLMA 70262 peptide + 9 s_1583 + 19 s_1591 in the cytoplasm. r_KLMA_70262_peptide_translation, no gene assigned.
- 1113 ATP + 2226 H2O + 1113 GTP + 19 Val-tRNA(Val) + 34 Ile-tRNA(Ile) + 49 Leu-tRNA(Leu) + 12 Trp-tRNA(Trp) + 15 Met-tRNA(Met) + 3 Cys-tRNA(Cys) + 13 His-tRNA(His) + 28 Tyr-tRNA(Tyr) + 32 Ala-tRNA(Ala) + 22 Asn-tRNA(Asn) + 15 Gln-tRNA(Gln) + 48 Gly-tRNA(Gly) + 41 Lys-tRNA(Lys) + 29 Phe-tRNA(Phe) + 35 Pro-tRNA(Pro) + 25 Ser-tRNA(Ser) + 36 Thr-tRNA(Thr) + 39 Asp-tRNA(Asp) + 19 s_0428 + 42 s_0748 -> 2226 H+ + 1113 ADP + 2226 phosphate + 1113 GDP + 19 tRNA(Val), cytoplasmic + 34 tRNA(Ile), cytoplasmic + 49 tRNA(Leu), cytoplasmic + 12 tRNA(Trp), cytoplasmic + 15 tRNA(Met), cytoplasmic + 3 tRNA(Cys), cytoplasmic + 13 tRNA(His), cytoplasmic + 28 tRNA(Tyr), cytoplasmic + 32 tRNA(Ala), cytoplasmic + 22 tRNA(Asn), cytoplasmic + 15 tRNA(Gln), cytoplasmic + 48 tRNA(Gly), cytoplasmic + 41 tRNA(Lys), cytoplasmic + 29 tRNA(Phe), cytoplasmic + 35 tRNA(Pro), cytoplasmic + 25 tRNA(Ser), cytoplasmic + 36 tRNA(Thr), cytoplasmic + 39 tRNA(Asp), cytoplasmic + KLMA 70271 peptide + 19 s_1583 + 42 s_1591 in the cytoplasm. r_KLMA_70271_peptide_translation, no gene assigned.
- 391 ATP + 782 H2O + 391 GTP + 13 Val-tRNA(Val) + 10 Ile-tRNA(Ile) + 20 Leu-tRNA(Leu) + Trp-tRNA(Trp) + 4 Met-tRNA(Met) + 2 Cys-tRNA(Cys) + 5 His-tRNA(His) + 9 Tyr-tRNA(Tyr) + 14 Ala-tRNA(Ala) + 14 Asn-tRNA(Asn) + 7 Gln-tRNA(Gln) + 2 Gly-tRNA(Gly) + 14 Lys-tRNA(Lys) + 3 Phe-tRNA(Phe) + 9 Pro-tRNA(Pro) + 28 Ser-tRNA(Ser) + 13 Thr-tRNA(Thr) + 10 Asp-tRNA(Asp) + 4 s_0428 + 13 s_0748 -> 782 H+ + 391 ADP + 782 phosphate + 391 GDP + 13 tRNA(Val), cytoplasmic + 10 tRNA(Ile), cytoplasmic + 20 tRNA(Leu), cytoplasmic + tRNA(Trp), cytoplasmic + 4 tRNA(Met), cytoplasmic + 2 tRNA(Cys), cytoplasmic + 5 tRNA(His), cytoplasmic + 9 tRNA(Tyr), cytoplasmic + 14 tRNA(Ala), cytoplasmic + 14 tRNA(Asn), cytoplasmic + 7 tRNA(Gln), cytoplasmic + 2 tRNA(Gly), cytoplasmic + 14 tRNA(Lys), cytoplasmic + 3 tRNA(Phe), cytoplasmic + 9 tRNA(Pro), cytoplasmic + 28 tRNA(Ser), cytoplasmic + 13 tRNA(Thr), cytoplasmic + 10 tRNA(Asp), cytoplasmic + KLMA 70278 peptide + 4 s_1583 + 13 s_1591 in the cytoplasm. r_KLMA_70278_peptide_translation, no gene assigned.
- 1149 ATP + 2298 H2O + 1149 GTP + 27 Val-tRNA(Val) + 35 Ile-tRNA(Ile) + 50 Leu-tRNA(Leu) + 12 Trp-tRNA(Trp) + 11 Met-tRNA(Met) + 8 Cys-tRNA(Cys) + 17 His-tRNA(His) + 22 Tyr-tRNA(Tyr) + 56 Ala-tRNA(Ala) + 13 Asn-tRNA(Asn) + 18 Gln-tRNA(Gln) + 33 Gly-tRNA(Gly) + 41 Lys-tRNA(Lys) + 23 Phe-tRNA(Phe) + 31 Pro-tRNA(Pro) + 34 Ser-tRNA(Ser) + 29 Thr-tRNA(Thr) + 47 Asp-tRNA(Asp) + 27 s_0428 + 40 s_0748 -> 2298 H+ + 1149 ADP + 2298 phosphate + 1149 GDP + 27 tRNA(Val), cytoplasmic + 35 tRNA(Ile), cytoplasmic + 50 tRNA(Leu), cytoplasmic + 12 tRNA(Trp), cytoplasmic + 11 tRNA(Met), cytoplasmic + 8 tRNA(Cys), cytoplasmic + 17 tRNA(His), cytoplasmic + 22 tRNA(Tyr), cytoplasmic + 56 tRNA(Ala), cytoplasmic + 13 tRNA(Asn), cytoplasmic + 18 tRNA(Gln), cytoplasmic + 33 tRNA(Gly), cytoplasmic + 41 tRNA(Lys), cytoplasmic + 23 tRNA(Phe), cytoplasmic + 31 tRNA(Pro), cytoplasmic + 34 tRNA(Ser), cytoplasmic + 29 tRNA(Thr), cytoplasmic + 47 tRNA(Asp), cytoplasmic + KLMA 70281 peptide + 27 s_1583 + 40 s_1591 in the cytoplasm. r_KLMA_70281_peptide_translation, no gene assigned.
- 1113 ATP + 2226 H2O + 1113 GTP + 19 Val-tRNA(Val) + 34 Ile-tRNA(Ile) + 49 Leu-tRNA(Leu) + 12 Trp-tRNA(Trp) + 15 Met-tRNA(Met) + 3 Cys-tRNA(Cys) + 13 His-tRNA(His) + 28 Tyr-tRNA(Tyr) + 32 Ala-tRNA(Ala) + 22 Asn-tRNA(Asn) + 15 Gln-tRNA(Gln) + 48 Gly-tRNA(Gly) + 41 Lys-tRNA(Lys) + 29 Phe-tRNA(Phe) + 35 Pro-tRNA(Pro) + 25 Ser-tRNA(Ser) + 36 Thr-tRNA(Thr) + 39 Asp-tRNA(Asp) + 19 s_0428 + 42 s_0748 -> 2226 H+ + 1113 ADP + 2226 phosphate + 1113 GDP + 19 tRNA(Val), cytoplasmic + 34 tRNA(Ile), cytoplasmic + 49 tRNA(Leu), cytoplasmic + 12 tRNA(Trp), cytoplasmic + 15 tRNA(Met), cytoplasmic + 3 tRNA(Cys), cytoplasmic + 13 tRNA(His), cytoplasmic + 28 tRNA(Tyr), cytoplasmic + 32 tRNA(Ala), cytoplasmic + 22 tRNA(Asn), cytoplasmic + 15 tRNA(Gln), cytoplasmic + 48 tRNA(Gly), cytoplasmic + 41 tRNA(Lys), cytoplasmic + 29 tRNA(Phe), cytoplasmic + 35 tRNA(Pro), cytoplasmic + 25 tRNA(Ser), cytoplasmic + 36 tRNA(Thr), cytoplasmic + 39 tRNA(Asp), cytoplasmic + KLMA 70286 peptide + 19 s_1583 + 42 s_1591 in the cytoplasm. r_KLMA_70286_peptide_translation, no gene assigned.
- 905 ATP + 1810 H2O + 905 GTP + 37 Val-tRNA(Val) + 27 Ile-tRNA(Ile) + 42 Leu-tRNA(Leu) + 17 Trp-tRNA(Trp) + 13 Met-tRNA(Met) + 14 Cys-tRNA(Cys) + 7 His-tRNA(His) + 21 Tyr-tRNA(Tyr) + 39 Ala-tRNA(Ala) + 18 Asn-tRNA(Asn) + 9 Gln-tRNA(Gln) + 50 Gly-tRNA(Gly) + 16 Lys-tRNA(Lys) + 28 Phe-tRNA(Phe) + 12 Pro-tRNA(Pro) + 26 Ser-tRNA(Ser) + 28 Thr-tRNA(Thr) + 19 Asp-tRNA(Asp) + 13 s_0428 + 16 s_0748 -> 1810 H+ + 905 ADP + 1810 phosphate + 905 GDP + 37 tRNA(Val), cytoplasmic + 27 tRNA(Ile), cytoplasmic + 42 tRNA(Leu), cytoplasmic + 17 tRNA(Trp), cytoplasmic + 13 tRNA(Met), cytoplasmic + 14 tRNA(Cys), cytoplasmic + 7 tRNA(His), cytoplasmic + 21 tRNA(Tyr), cytoplasmic + 39 tRNA(Ala), cytoplasmic + 18 tRNA(Asn), cytoplasmic + 9 tRNA(Gln), cytoplasmic + 50 tRNA(Gly), cytoplasmic + 16 tRNA(Lys), cytoplasmic + 28 tRNA(Phe), cytoplasmic + 12 tRNA(Pro), cytoplasmic + 26 tRNA(Ser), cytoplasmic + 28 tRNA(Thr), cytoplasmic + 19 tRNA(Asp), cytoplasmic + KLMA 70289 peptide + 13 s_1583 + 16 s_1591 in the cytoplasm. r_KLMA_70289_peptide_translation, no gene assigned.
- 101 ATP + 202 H2O + 101 GTP + 2 Val-tRNA(Val) + 2 Ile-tRNA(Ile) + 5 Leu-tRNA(Leu) + 2 Trp-tRNA(Trp) + 2 Met-tRNA(Met) + His-tRNA(His) + Tyr-tRNA(Tyr) + 6 Ala-tRNA(Ala) + 3 Asn-tRNA(Asn) + 8 Gln-tRNA(Gln) + Gly-tRNA(Gly) + 5 Lys-tRNA(Lys) + 3 Phe-tRNA(Phe) + 2 Pro-tRNA(Pro) + 3 Ser-tRNA(Ser) + Thr-tRNA(Thr) + 3 s_0748 -> 202 H+ + 101 ADP + 202 phosphate + 101 GDP + 2 tRNA(Val), cytoplasmic + 2 tRNA(Ile), cytoplasmic + 5 tRNA(Leu), cytoplasmic + 2 tRNA(Trp), cytoplasmic + 2 tRNA(Met), cytoplasmic + tRNA(His), cytoplasmic + tRNA(Tyr), cytoplasmic + 6 tRNA(Ala), cytoplasmic + 3 tRNA(Asn), cytoplasmic + 8 tRNA(Gln), cytoplasmic + tRNA(Gly), cytoplasmic + 5 tRNA(Lys), cytoplasmic + 3 tRNA(Phe), cytoplasmic + 2 tRNA(Pro), cytoplasmic + 3 tRNA(Ser), cytoplasmic + tRNA(Thr), cytoplasmic + KLMA 70295 peptide + 3 s_1591 in the cytoplasm. r_KLMA_70295_peptide_translation, no gene assigned.
- 721 ATP + 1442 H2O + 721 GTP + 28 Val-tRNA(Val) + 17 Ile-tRNA(Ile) + 46 Leu-tRNA(Leu) + 4 Trp-tRNA(Trp) + 5 Met-tRNA(Met) + 2 His-tRNA(His) + 14 Tyr-tRNA(Tyr) + 25 Ala-tRNA(Ala) + 15 Asn-tRNA(Asn) + 20 Gln-tRNA(Gln) + 24 Gly-tRNA(Gly) + 33 Lys-tRNA(Lys) + 19 Phe-tRNA(Phe) + 10 Pro-tRNA(Pro) + 31 Ser-tRNA(Ser) + 21 Thr-tRNA(Thr) + 10 Asp-tRNA(Asp) + 16 s_0428 + 20 s_0748 -> 1442 H+ + 721 ADP + 1442 phosphate + 721 GDP + 28 tRNA(Val), cytoplasmic + 17 tRNA(Ile), cytoplasmic + 46 tRNA(Leu), cytoplasmic + 4 tRNA(Trp), cytoplasmic + 5 tRNA(Met), cytoplasmic + 2 tRNA(His), cytoplasmic + 14 tRNA(Tyr), cytoplasmic + 25 tRNA(Ala), cytoplasmic + 15 tRNA(Asn), cytoplasmic + 20 tRNA(Gln), cytoplasmic + 24 tRNA(Gly), cytoplasmic + 33 tRNA(Lys), cytoplasmic + 19 tRNA(Phe), cytoplasmic + 10 tRNA(Pro), cytoplasmic + 31 tRNA(Ser), cytoplasmic + 21 tRNA(Thr), cytoplasmic + 10 tRNA(Asp), cytoplasmic + KLMA 70301 peptide + 16 s_1583 + 20 s_1591 in the cytoplasm. r_KLMA_70301_peptide_translation, no gene assigned.
- 739 ATP + 1478 H2O + 739 GTP + 17 Val-tRNA(Val) + 22 Ile-tRNA(Ile) + 36 Leu-tRNA(Leu) + 11 Trp-tRNA(Trp) + 8 Met-tRNA(Met) + 3 Cys-tRNA(Cys) + 11 His-tRNA(His) + 11 Tyr-tRNA(Tyr) + 16 Ala-tRNA(Ala) + 10 Asn-tRNA(Asn) + 10 Gln-tRNA(Gln) + 15 Gly-tRNA(Gly) + 38 Lys-tRNA(Lys) + 16 Phe-tRNA(Phe) + 17 Pro-tRNA(Pro) + 22 Ser-tRNA(Ser) + 34 Thr-tRNA(Thr) + 24 Asp-tRNA(Asp) + 24 s_0428 + 24 s_0748 -> 1478 H+ + 739 ADP + 1478 phosphate + 739 GDP + 17 tRNA(Val), cytoplasmic + 22 tRNA(Ile), cytoplasmic + 36 tRNA(Leu), cytoplasmic + 11 tRNA(Trp), cytoplasmic + 8 tRNA(Met), cytoplasmic + 3 tRNA(Cys), cytoplasmic + 11 tRNA(His), cytoplasmic + 11 tRNA(Tyr), cytoplasmic + 16 tRNA(Ala), cytoplasmic + 10 tRNA(Asn), cytoplasmic + 10 tRNA(Gln), cytoplasmic + 15 tRNA(Gly), cytoplasmic + 38 tRNA(Lys), cytoplasmic + 16 tRNA(Phe), cytoplasmic + 17 tRNA(Pro), cytoplasmic + 22 tRNA(Ser), cytoplasmic + 34 tRNA(Thr), cytoplasmic + 24 tRNA(Asp), cytoplasmic + KLMA 70307 peptide + 24 s_1583 + 24 s_1591 in the cytoplasm. r_KLMA_70307_peptide_translation, no gene assigned.